Ubiquinone and other terpenoid-quinone biosynthesis in Aggregatibacter aphrophilus ATCC 33389
Subsystem of AGORA2 Aggregatibacter aphrophilus ATCC 33389, a genome-scale metabolic model of Aggregatibacter aphrophilus ATCC 33389, version 2.01. It holds 22 reactions and 18 genes.

1. S-adenosylmethione:2-demthylmenaquinone methyltransferase (menaquinone 8) (AMMQT8)
   2-Demethylmenaquinone 8 + S-Adenosyl-L-methionine -> S-Adenosyl-L-homocysteine + H+ + Menaquinone 8  (cytosol)
   Genes: ATCC33389_RS09135

2. 2-heptaprenyl-1,4-naphthoquinone methyltransferase (EC 2.1.1.163) (PHYQS), EC 2.1.1.-
   S-Adenosyl-L-methionine + Demethylphylloquinone <-> S-Adenosyl-L-homocysteine + H+ + phylloquinone  (cytosol)
   Genes: ATCC33389_RS09135
   MetaNetX MNXR74897

3. Chorismate pyruvate lyase (CHRPL), EC 4.1.3.40
   chorismate -> 4-hydroxybenzoate + Pyruvate  (cytosol)
   Genes: ATCC33389_RS08620 or EL144_RS10770 [WP_005704614.1]
   MetaNetX MNXR1161

4. Hydroxybenzoate octaprenyltransferase (HBZOPT), EC 2.5.1.39
   4-hydroxybenzoate + all-trans-Octaprenyl diphosphate -> 3-Octaprenyl-4-hydroxybenzoate + Diphosphate  (cytosol)
   Genes: ATCC33389_RS08920
   MetaNetX MNXR55621

5. Octaprenyl-hydroxybenzoate decarboxylase (OPHBDC), EC 4.1.1.-
   3-Octaprenyl-4-hydroxybenzoate + H+ -> 2-Octaprenylphenol + CO2  (cytosol)
   Genes: ATCC33389_RS04630 or ATCC33389_RS06530
   MetaNetX MNXR3978

6. R04987 (NOPHMO), EC 1.14.13.-
   2-Octaprenylphenol + H+ + NADPH + O2 -> 2-Octaprenyl-6-hydroxyphenol + H2O + NADP+  (cytosol)
   Genes: ATCC33389_RS08830
   MetaNetX MNXR15867

7. 2-octaprenyl-6-hydroxyphenol methylase (OHPHM), EC 2.1.1.222, 2.1.1.64
   2-Octaprenyl-6-hydroxyphenol + S-Adenosyl-L-methionine -> 2-Octaprenyl-6-methoxyphenol + S-Adenosyl-L-homocysteine + H+  (cytosol)
   MetaNetX MNXR3953

8. 2-octaprenyl-6-methoxyphenol hydroxylase (2OMPHH), EC 1.14.13.-
   2-Octaprenyl-6-methoxyphenol + O2 -> 2-Octaprenyl-6-methoxy-1,4-benzoquinone + H2O  (cytosol)
   Genes: ATCC33389_RS10030
   MetaNetX MNXR80794

9. 2-octaprenyl-6-methoxyphenol hydroxylase (anaerobic) (OMPHHX3), EC 1.14.13.-
   2-Octaprenyl-6-methoxyphenol + 2 ATP + 3 H2O + NAD+ -> 2-Octaprenyl-6-methoxy-1,4-benzoquinol + 2 ADP + 3 H+ + NADH + 2 phosphate  (cytosol)

10. 2-Octaprenyl-6-methoxy-benzoquinol methylase (OMBZLM), EC 2.1.1.201
   2-Octaprenyl-6-methoxy-1,4-benzoquinol + S-Adenosyl-L-methionine -> 2-Octaprenyl-3-methyl-6-methoxy- 1,4-benzoquinol + S-Adenosyl-L-homocysteine + H+  (cytosol)
   MetaNetX MNXR69584

11. 2-Octaprenyl-3-methyl-6-methoxy-1,4-benzoquinol hydroxylase (anaerobic) (OMMBLHX3), EC 1.14.13.-
   2-Octaprenyl-3-methyl-6-methoxy- 1,4-benzoquinol + 2 ATP + 3 H2O + NAD+ -> 2-Octaprenyl-3-methyl-5-hydroxy-6-methoxy-1,4-benzoquinol + 2 ADP + 3 H+ + NADH + 2 phosphate  (cytosol)
   MetaNetX MNXR69587

12. 3-Dimethylubiquinonol 3-methyltransferase (DMQMT), EC 2.1.1.64
   2-Octaprenyl-3-methyl-5-hydroxy-6-methoxy-1,4-benzoquinol + S-Adenosyl-L-methionine -> S-Adenosyl-L-homocysteine + H+ + Ubiquinol-8  (cytosol)
   MetaNetX MNXR1632

13. 2-Octaprenylphenol hydroxylase (anaerobic) (OPHHX3)
   2-Octaprenylphenol + 2 ATP + 3 H2O + NAD+ -> 2-Octaprenyl-6-hydroxyphenol + 2 ADP + 3 H+ + NADH + 2 phosphate  (cytosol)
   MetaNetX MNXR3981

14. isochorismate synthase (ICHORS), EC 5.4.99.6
   chorismate <-> Isochorismate  (cytosol)
   Genes: ATCC33389_RS10410 or (ATCC33389_RS10410 or EL144_RS04960 [WP_050332953.1]) or (ATCC33389_RS10410 or EL144_RS04960 [WP_050332953.1])
   MetaNetX MNXR3070

15. 2-succinyl-5-enolpyruvyl-6-hydroxy-3-cyclohexene-1-carboxylic-acid synthase (SEPHCHS), EC 2.2.1.9
   2-Oxoglutarate + H+ + Isochorismate -> 2-Succinyl-5-enolpyruvyl-6-hydroxy-3-cyclohexene-1-carboxylate + CO2  (cytosol)
   Genes: menD [WP_005705055.1] or ATCC33389_RS10415
   MetaNetX MNXR57284

16. 2-succinyl-6-hydroxy-2,4-cyclohexadiene-1-carboxylate synthase (SHCHCS3), EC 4.2.99.20
   2-Succinyl-5-enolpyruvyl-6-hydroxy-3-cyclohexene-1-carboxylate -> 2-Succinyl-6-hydroxy-2,4-cyclohexadiene-1-carboxylate + Pyruvate  (cytosol)
   Genes: menH [WP_005705056.1] or ATCC33389_RS10420
   MetaNetX MNXR57288

17. O-succinylbenzoate-CoA synthase (SUCBZS), EC 4.2.1.-
   2-Succinyl-6-hydroxy-2,4-cyclohexadiene-1-carboxylate -> H2O + o-Succinylbenzoate  (cytosol)
   Genes: ATCC33389_RS07310 or menC [WP_032995287.1]
   MetaNetX MNXR4945

18. o-succinylbenzoate-CoA ligase (SUCBZL), EC 6.2.1.26
   ATP + CoA + o-Succinylbenzoate -> AMP + Diphosphate + O-Succinylbenzoyl-CoA  (cytosol)
   Genes: ATCC33389_RS04115
   MetaNetX MNXR4944

19. 1,4-dihydroxy-2-naphthoyl-CoA synthase (DHNAS)
   H+ + O-Succinylbenzoyl-CoA -> 1,4-Dihydroxy-2-naphthoyl-CoA + H2O  (cytosol)
   Genes: ATCC33389_RS07315

20. naphthoate synthase (NPHS), EC 4.1.3.36
   O-Succinylbenzoyl-CoA -> CoA + 1,4-Dihydroxy-2-naphthoate  (cytosol)
   Genes: ATCC33389_RS07315
   MetaNetX MNXR3857

21. 1,4-dihydroxy-2-naphthoate octaprenyltransferase (DHNAOT4), EC 2.5.1.74
   1,4-Dihydroxy-2-naphthoate + H+ + all-trans-Octaprenyl diphosphate -> 2-Demethylmenaquinol 8 + CO2 + Diphosphate  (cytosol)
   MetaNetX MNXR55224

22. S-adenosylmethione:2-demthylmenaquinole methyltransferase (menaquinone 8) (AMMQLT8), EC 2.1.1.163
   2-Demethylmenaquinol 8 + S-Adenosyl-L-methionine -> S-Adenosyl-L-homocysteine + H+ + Menaquinol 8  (cytosol)
   MetaNetX MNXR710